AGORA2 Shigella sonnei 4822 66: Glycerophospholipid metabolism (part 2 of 2)
Organism: Shigella sonnei 4822 66
190 reactions and 25 genes.

- H2O + Phosphatidylglycerophosphate (14-methyl-hexadecanoyl, anteiso-C17) => Phosphatidylglycerol (14-methyl-hexadecanoyl, anteiso-C17) + phosphate in the cytosol. anteisoheptadecanoyl-Phosphatidylglycerophosphate phosphohydrolase (EC 3.1.3.27), encoded by BD96_RS19070 or BD96_RS12515. MetaNetX MNXR28723.
- CDP-1,2-dianteisoheptadecanoylglycerol (14-methyl-hexadecanoyl, anteiso-C17) + L-serine => CMP + H+ + Phosphatidylserine (14-methyl-hexadecanoyl, anteiso-C17) in the cytosol. anteisoheptadecanoyl-CDPdiacylglycerol-serine O-phosphatidyltransferase (EC 2.7.8.8), encoded by BD96_RS12840. MetaNetX MNXR28684.
- H+ + Phosphatidylserine (14-methyl-hexadecanoyl, anteiso-C17) => CO2 + Phosphatidylethanolamine (14-methyl-hexadecanoyl, anteiso-C17) in the cytosol. anteisoheptadecanoyl-phosphatidylserine decarboxylase (EC 4.1.1.65), encoded by BD96_RS01165. MetaNetX MNXR28690.
- Glycerol 3-phosphate + H+ + fa1coa,Iso-C14:0 CoA Isotetradecanoyl-CoA => 1-isotetradecanoyl-sn-glycerol 3-phosphate (12-methyl-tridecanoyl, iso-C14) + CoA in the cytosol. isotetradecanoyl-glycerol-3-phosphate O-acyltransferase (EC 2.3.1.15), encoded by BD96_RS01755 or (BD96_RS15740 and BD96_RS06750). MetaNetX MNXR28664.
- 1-isotetradecanoyl-sn-glycerol 3-phosphate (12-methyl-tridecanoyl, iso-C14) + fa1coa,Iso-C14:0 CoA Isotetradecanoyl-CoA => CoA + H+ + 1,2-diisotetradecanoyl-sn-glycerol 3-phosphate (12-methyl-tridecanoyl, iso-C14) in the cytosol. isotetradecanoyl-1-acylglycerol-3-phosphate O-acyltransferase (EC 2.3.1.51), encoded by BD96_RS06940. MetaNetX MNXR28673.
- CTP + H+ + 1,2-diisotetradecanoyl-sn-glycerol 3-phosphate (12-methyl-tridecanoyl, iso-C14) => CDP-1,2-diisotetradecanoylglycerol (12-methyl-tridecanoyl, iso-C14) + Diphosphate in the cytosol. isotetradecanoyl-phosphatidate cytidylyltransferase (EC 2.7.7.41), encoded by BD96_RS0120995. MetaNetX MNXR80503.
- CDP-1,2-diisotetradecanoylglycerol (12-methyl-tridecanoyl, iso-C14) + Glycerol 3-phosphate => CMP + H+ + Phosphatidylglycerophosphate (12-methyltridecanoyl, iso-C14) in the cytosol. isotetradecanoyl-CDPdiacylglycerolsn-glycerol-3-phosphate 3-phosphatidyltransferase (EC 2.7.8.5), encoded by BD96_RS15400. MetaNetX MNXR28718.
- H2O + Phosphatidylglycerophosphate (12-methyltridecanoyl, iso-C14) => Phosphatidylglycerol (12-methyltridecanoyl, iso-C14) + phosphate in the cytosol. isotetradecanoyl-Phosphatidylglycerophosphate phosphohydrolase (EC 3.1.3.27), encoded by BD96_RS19070 or BD96_RS12515. MetaNetX MNXR28724.
- CDP-1,2-diisotetradecanoylglycerol (12-methyl-tridecanoyl, iso-C14) + L-serine => CMP + H+ + Phosphatidylserine (12-methyl-tridecanoyl, iso-C14) in the cytosol. isotetradecanoyl-CDPdiacylglycerol-serine O-phosphatidyltransferase (EC 2.7.8.8), encoded by BD96_RS12840. MetaNetX MNXR28685.
- H+ + Phosphatidylserine (12-methyl-tridecanoyl, iso-C14) => CO2 + Phosphatidylethanolamine (12-methyl-tridecanoyl, iso-C14) in the cytosol. isotetradecanoyl-phosphatidylserine decarboxylase (EC 4.1.1.65), encoded by BD96_RS01165. MetaNetX MNXR28691.
- Glycerol 3-phosphate + H+ + fa3coa,Iso-C15:0 CoA Isopentadecanoyl-CoA => 1-isopentadecanoyl-sn-glycerol 3-phosphate (13-methyl-tetradecanoyl, iso-C15) + CoA in the cytosol. isopentadecanoyl-glycerol-3-phosphate O-acyltransferase (EC 2.3.1.15), encoded by BD96_RS01755 or (BD96_RS15740 and BD96_RS06750). MetaNetX MNXR28665.
- 1-isopentadecanoyl-sn-glycerol 3-phosphate (13-methyl-tetradecanoyl, iso-C15) + fa3coa,Iso-C15:0 CoA Isopentadecanoyl-CoA => CoA + H+ + 1,2-diisopentadecanoyl-sn-glycerol 3-phosphate (13-methyl-tetradecanoyl, iso-C15) in the cytosol. isopentadecanoyl-1-acylglycerol-3-phosphate O-acyltransferase (EC 2.3.1.51), encoded by BD96_RS06940. MetaNetX MNXR28674.
- CTP + H+ + 1,2-diisopentadecanoyl-sn-glycerol 3-phosphate (13-methyl-tetradecanoyl, iso-C15) => CDP-1,2-diisopentadecanoylglycerol (13-methyl-tetradecanoyl, iso-C15) + Diphosphate in the cytosol. isopentadecanoyl-phosphatidate cytidylyltransferase (EC 2.7.7.41), encoded by BD96_RS0120995. MetaNetX MNXR80504.
- CDP-1,2-diisopentadecanoylglycerol (13-methyl-tetradecanoyl, iso-C15) + Glycerol 3-phosphate => CMP + H+ + Phosphatidylglycerophosphate (13-methyltetradecanoyl, iso-C15) in the cytosol. isopentadecanoyl-CDPdiacylglycerolsn-glycerol-3-phosphate 3-phosphatidyltransferase (EC 2.7.8.5), encoded by BD96_RS15400. MetaNetX MNXR28719.
- H2O + Phosphatidylglycerophosphate (13-methyltetradecanoyl, iso-C15) => Phosphatidylglycerol (13-methyltetradecanoyl, iso-C15) + phosphate in the cytosol. isopentadecanoyl-Phosphatidylglycerophosphate phosphohydrolase (EC 3.1.3.27), encoded by BD96_RS19070 or BD96_RS12515. MetaNetX MNXR28725.
- CDP-1,2-diisopentadecanoylglycerol (13-methyl-tetradecanoyl, iso-C15) + L-serine => CMP + H+ + Phosphatidylserine (13-methyl-tetradecanoyl, iso-C15) in the cytosol. isopentadecanoyl-CDPdiacylglycerol-serine O-phosphatidyltransferase (EC 2.7.8.8), encoded by BD96_RS12840. MetaNetX MNXR28686.
- H+ + Phosphatidylserine (13-methyl-tetradecanoyl, iso-C15) => CO2 + Phosphatidylethanolamine (13-methyl-tetradecanoyl, iso-C15) in the cytosol. isopentadecanoyl-phosphatidylserine decarboxylase (EC 4.1.1.65), encoded by BD96_RS01165. MetaNetX MNXR28692.
- Glycerol 3-phosphate + H+ + fa6coa,Iso-C16:0 CoA Isohexadecanoyl-CoA => 1-isohexadecanoyl-sn-glycerol 3-phosphate (14-methyl-pentadecanoyl, iso-C16) + CoA in the cytosol. isohexadecanoyl-glycerol-3-phosphate O-acyltransferase (EC 2.3.1.15), encoded by BD96_RS01755 or (BD96_RS06750 and BD96_RS15740). MetaNetX MNXR28667.
- 1-isohexadecanoyl-sn-glycerol 3-phosphate (14-methyl-pentadecanoyl, iso-C16) + fa6coa,Iso-C16:0 CoA Isohexadecanoyl-CoA => CoA + H+ + 1,2-diisohexadecanoyl-sn-glycerol 3-phosphate (14-methyl-pentadecanoyl, iso-C16) in the cytosol. isohexadecanoyl-1-acylglycerol-3-phosphate O-acyltransferase (EC 2.3.1.51), encoded by BD96_RS06940. MetaNetX MNXR28676.
- CTP + H+ + 1,2-diisohexadecanoyl-sn-glycerol 3-phosphate (14-methyl-pentadecanoyl, iso-C16) => CDP-1,2-diisohexadecanoylglycerol (14-methyl-pentadecanoyl, iso-C16) + Diphosphate in the cytosol. isohexadecanoyl-phosphatidate cytidylyltransferase (EC 2.7.7.41), encoded by BD96_RS0120995. MetaNetX MNXR80506.
- CDP-1,2-diisohexadecanoylglycerol (14-methyl-pentadecanoyl, iso-C16) + Glycerol 3-phosphate => CMP + H+ + Phosphatidylglycerophosphate (14-methylpentadecanoyl, iso-C16) in the cytosol. isohexadecanoyl-CDPdiacylglycerolsn-glycerol-3-phosphate 3-phosphatidyltransferase (EC 2.7.8.5), encoded by BD96_RS15400. MetaNetX MNXR28721.
- H2O + Phosphatidylglycerophosphate (14-methylpentadecanoyl, iso-C16) => Phosphatidylglycerol (14-methylpentadecanoyl, iso-C16) + phosphate in the cytosol. isohexadecanoyl-Phosphatidylglycerophosphate phosphohydrolase (EC 3.1.3.27), encoded by BD96_RS19070 or BD96_RS12515. MetaNetX MNXR28727.
- CDP-1,2-diisohexadecanoylglycerol (14-methyl-pentadecanoyl, iso-C16) + L-serine => CMP + H+ + Phosphatidylserine (14-methyl-pentadecanoyl, iso-C16) in the cytosol. isohexadecanoyl-CDPdiacylglycerol-serine O-phosphatidyltransferase (EC 2.7.8.8), encoded by BD96_RS12840. MetaNetX MNXR28688.
- H+ + Phosphatidylserine (14-methyl-pentadecanoyl, iso-C16) => CO2 + Phosphatidylethanolamine (14-methyl-pentadecanoyl, iso-C16) in the cytosol. isohexadecanoyl-phosphatidylserine decarboxylase (EC 4.1.1.65), encoded by BD96_RS01165. MetaNetX MNXR28694.
- Glycerol 3-phosphate + fa11coa, Iso-C17:0 CoA Isoheptadecanoyl-CoA => 1-isoheptadecanoyl-sn-glycerol 3-phosphate (15-methyl-hexadecanoyl, iso-C17) + CoA in the cytosol. isoheptadecanoyl-glycerol-3-phosphate O-acyltransferase (EC 2.3.1.15), encoded by BD96_RS01755 or (BD96_RS15740 and BD96_RS06750). MetaNetX MNXR28662.
- 1-isoheptadecanoyl-sn-glycerol 3-phosphate (15-methyl-hexadecanoyl, iso-C17) + fa11coa, Iso-C17:0 CoA Isoheptadecanoyl-CoA => CoA + 1,2-diisoheptadecanoyl-sn-glycerol 3-phosphate (15-methyl-hexadecanoyl, iso-C17) in the cytosol. isoheptadecanoyl-1-acylglycerol-3-phosphate O-acyltransferase (EC 2.3.1.51), encoded by BD96_RS06940. MetaNetX MNXR28672.
- CTP + H+ + 1,2-diisoheptadecanoyl-sn-glycerol 3-phosphate (15-methyl-hexadecanoyl, iso-C17) => CDP-1,2-diisoheptadecanoylglycerol (15-methyl-hexadecanoyl, iso-C17) + Diphosphate in the cytosol. isoheptadecanoyl-phosphatidate cytidylyltransferase (EC 2.7.7.41), encoded by BD96_RS0120995. MetaNetX MNXR80501.
- CDP-1,2-diisoheptadecanoylglycerol (15-methyl-hexadecanoyl, iso-C17) + Glycerol 3-phosphate => CMP + H+ + Phosphatidylglycerophosphate (15-methyl-hexadecanoyl, iso-C17) in the cytosol. isoheptadecanoyl-CDPdiacylglycerolsn-glycerol-3-phosphate 3-phosphatidyltransferase (EC 2.7.8.5), encoded by BD96_RS15400. MetaNetX MNXR28716.
- H2O + Phosphatidylglycerophosphate (15-methyl-hexadecanoyl, iso-C17) => Phosphatidylglycerol (15-methyl-hexadecanoyl, iso-C17) + phosphate in the cytosol. isoheptadecanoyl-Phosphatidylglycerophosphate phosphohydrolase (EC 3.1.3.27), encoded by BD96_RS19070 or BD96_RS12515. MetaNetX MNXR28722.
- CDP-1,2-diisoheptadecanoylglycerol (15-methyl-hexadecanoyl, iso-C17) + L-serine => CMP + H+ + Phosphatidylserine (15-methyl-hexadecanoyl, iso-C17) in the cytosol. isoheptadecanoyl-CDPdiacylglycerol-serine O-phosphatidyltransferase (EC 2.7.8.8), encoded by BD96_RS12840. MetaNetX MNXR28683.
- H+ + Phosphatidylserine (15-methyl-hexadecanoyl, iso-C17) => CO2 + Phosphatidylethanolamine (15-methyl-hexadecanoyl, iso-C17) in the cytosol. isoheptadecanoyl-phosphatidylserine decarboxylase (EC 4.1.1.65), encoded by BD96_RS01165. MetaNetX MNXR28689.
- Glycerol 3-phosphate + NAD+ <=> Dihydroxyacetone phosphate + H+ + NADH in the cytosol. Glycerol-3-Phosphate Dehydrogenase (NAD) (EC 1.1.1.94), encoded by BD96_RS03810. MetaNetX MNXR2438.
- Dihydroxyacetone phosphate + H2O => glycerone + phosphate in the cytosol. Alkaline Phosphatase (EC 3.1.3.1), encoded by BD96_RS19245. MetaNetX MNXR662.
- Glycerol 3-phosphate + NADP+ => Dihydroxyacetone phosphate + H+ + NADPH in the cytosol. glycerol-3-phosphate dehydrogenase (NADP) (EC 1.1.1.94), encoded by BD96_RS03810. Rhea 11099; KEGG R00844; MetaNetX MNXR99877.
- Glycerol 3-phosphate + Ubiquinone-8 => Dihydroxyacetone phosphate + Ubiquinol-8 in the cytosol. glycerol-3-phosphate dehydrogenase (ubiquinone-8) (EC 1.1.99.5), encoded by BD96_RS04485 or (BD96_RS10975 and BD96_RS10980). MetaNetX MNXR69074.
- Glycerol 3-phosphate + Menaquinone 8 => Dihydroxyacetone phosphate + Menaquinol 8 in the cytosol. glycerol-3-phosphate dehydrogenase (menaquinone-8) (EC 1.1.99.5), encoded by BD96_RS04485 or (BD96_RS10975 and BD96_RS10980). MetaNetX MNXR26706.
- 2-Demethylmenaquinone 8 + Glycerol 3-phosphate => 2-Demethylmenaquinol 8 + Dihydroxyacetone phosphate in the cytosol. glycerol-3-phosphate dehydrogenase (demethylmenaquinone-8) (EC 1.1.99.5), encoded by BD96_RS04485 or (BD96_RS10980 and BD96_RS10975). MetaNetX MNXR69075.
- FAD + Glycerol 3-phosphate => Dihydroxyacetone phosphate + FADH2 in the cytosol. glycerol 3 phosphate dehydrogenase FAD irreversible, encoded by BD96_RS10975 or BD96_RS04485 or BD96_RS10980.
- CDP-1,2-ditetradecanoylglycerol + L-serine => CMP + H+ + phosphatidylserine (ditetradecanoyl, n-C14:0) in the cytosol. Phosphatidylserine syntase (n-C14:0) (EC 2.7.8.8), encoded by BD96_RS12840. MetaNetX MNXR69813.
- H+ + phosphatidylserine (ditetradecanoyl, n-C14:0) => CO2 + phosphatidylethanolamine (ditetradecanoyl, n-C14:0) in the cytosol. Phosphatidylserine decarboxylase (n-C14:0) (EC 4.1.1.65), encoded by BD96_RS01165. MetaNetX MNXR69802.
- ATP + CoA + Pimelate => AMP + Pimeloyl-CoA + Diphosphate in the cytosol. 6-carboxyhexanoate-CoA ligase (EC 6.2.1.14), no gene assigned. MetaNetX MNXR1141.
- 1,2-Diacyl-sn-glycerol (didodecanoyl, n-C12:0) + ATP => ADP + H+ + 1,2-didodecanoyl-sn-glycerol 3-phosphate in the cytosol. diacylglycerol kinase (n-C12:0) (EC 2.7.1.107), encoded by BD96_RS01750. MetaNetX MNXR94179.
- 1,2-Diacyl-sn-glycerol (ditetradecanoyl, n-C14:0) + ATP => ADP + H+ + 1,2-ditetradecanoyl-sn-glycerol 3-phosphate in the cytosol. diacylglycerol kinase (n-C14:0) (EC 2.7.1.107), encoded by BD96_RS01750. MetaNetX MNXR94180.
- 1,2-Diacyl-sn-glycerol (ditetradec-7-enoyl, n-C14:1) + ATP => ADP + H+ + 1,2-ditetradec-7-enoyl-sn-glycerol 3-phosphate in the cytosol. diacylglycerol kinase (n-C14:1) (EC 2.7.1.107), encoded by BD96_RS01750. MetaNetX MNXR94181.
- 1,2-Diacyl-sn-glycerol (dihexadecanoyl, n-C16:0) + ATP => ADP + H+ + 1,2-dihexadecanoyl-sn-glycerol 3-phosphate in the cytosol. diacylglycerol kinase (n-C16:0) (EC 2.7.1.107), encoded by BD96_RS01750. MetaNetX MNXR82117.
- 1,2-Diacyl-sn-glycerol (dihexadec-9-enoyl, n-C16:1) + ATP => ADP + H+ + 1,2-dihexadec-9-enoyl-sn-glycerol 3-phosphate in the cytosol. diacylglycerol kinase (n-C16:1) (EC 2.7.1.107), encoded by BD96_RS01750. MetaNetX MNXR94182.
- 1,2-Diacyl-sn-glycerol (dioctadecanoyl, n-C18:0) + ATP => ADP + H+ + 1,2-dioctadecanoyl-sn-glycerol 3-phosphate in the cytosol. diacylglycerol kinase (n-C18:0) (EC 2.7.1.107), encoded by BD96_RS01750. MetaNetX MNXR94183.
- 1,2-Diacyl-sn-glycerol (dioctadec-11-enoyl, n-C18:1) + ATP => ADP + H+ + 1,2-dioctadec-11-enoyl-sn-glycerol 3-phosphate in the cytosol. diacylglycerol kinase (n-C18:1) (EC 2.7.1.107), encoded by BD96_RS01750. MetaNetX MNXR94184.
- sn-Glycero-3-phosphocholine + H2O => Choline + Glycerol 3-phosphate + H+ in the cytosol. Glycerophosphodiester Phosphodiesterase (Glycerophosphocholine) (EC 3.1.4.2, 3.1.4.46), encoded by BD96_RS04365 or BD96_RS10990. Rhea 16064; KEGG R01030; MetaNetX MNXR100410.
- 1,2-Dianteisoheptadecanoyl-sn-glycerol + ATP => ADP + H+ + 1,2-dianteisoheptadecanoyl-sn-glycerol 3-phosphate (14-methyl-hexadecanoyl, anteiso-C17) in the cytosol. anteisoheptadecanoyl-Diacylglycerol kinase (EC 2.7.1.107), encoded by BD96_RS01750. MetaNetX MNXR28711.
- 1,2-Dianteisopentadecanoyl-sn-glycerol + ATP => ADP + H+ + 1,2-dianteisopentadecanoyl-sn-glycerol 3-phosphate (12-methyl-tetradecanoyl, anteiso-C15) in the cytosol. anteisopentadecanoyl-Diacylglycerol kinase (EC 2.7.1.107), encoded by BD96_RS01750. MetaNetX MNXR28714.
- 1,2-Diisoheptadecanoyl-sn-glycerol + ATP => ADP + H+ + 1,2-diisoheptadecanoyl-sn-glycerol 3-phosphate (15-methyl-hexadecanoyl, iso-C17) in the cytosol. isoheptadecanoyl-Diacylglycerol kinase (EC 2.7.1.107), encoded by BD96_RS01750. MetaNetX MNXR28710.
- 1,2-Diisohexadecanoyl-sn-glycerol + ATP => ADP + H+ + 1,2-diisohexadecanoyl-sn-glycerol 3-phosphate (14-methyl-pentadecanoyl, iso-C16) in the cytosol. isohexadecanoyl-Diacylglycerol kinase (EC 2.7.1.107), encoded by BD96_RS01750. MetaNetX MNXR28715.
- 1,2-Diisopentadecanoyl-sn-glycerol + ATP => ADP + H+ + 1,2-diisopentadecanoyl-sn-glycerol 3-phosphate (13-methyl-tetradecanoyl, iso-C15) in the cytosol. isopentadecanoyl-Diacylglycerol kinase (EC 2.7.1.107), encoded by BD96_RS01750. MetaNetX MNXR28713.
- 1,2-Diisotetradecanoyl-sn-glycerol + ATP => ADP + H+ + 1,2-diisotetradecanoyl-sn-glycerol 3-phosphate (12-methyl-tridecanoyl, iso-C14) in the cytosol. isotetradecanoyl-Diacylglycerol kinase (EC 2.7.1.107), encoded by BD96_RS01750. MetaNetX MNXR28712.
- 1-Acyl-sn-glycero-3-phosphoethanolamine (n-C12:0) + H2O => laurate + sn-Glycero-3-phosphoethanolamine + H+ in the cytosol. Lysophospholipase L1 (2-acylglycerophosphoethanolamine, n-C12:0) (EC 3.1.1.5), encoded by BD96_RS02835. MetaNetX MNXR94194.
- sn-Glycero-3-phosphoethanolamine + H2O => Ethanolamine + Glycerol 3-phosphate + H+ in the cytosol. Glycerophosphodiester phosphodiesterase (Glycerophosphoethanolamine) (EC 3.1.4.46), encoded by BD96_RS04365 or BD96_RS10990. MetaNetX MNXR2803.
- 1-Acyl-sn-glycero-3-phosphoethanolamine (n-C14:0) + H2O => sn-Glycero-3-phosphoethanolamine + H+ + tetradecanoate (n-C14:0) in the cytosol. Lysophospholipase L1 (2-acylglycerophosphoethanolamine, n-C14:0) (EC 3.1.1.5), encoded by BD96_RS02835. MetaNetX MNXR3277.
- 1-Acyl-sn-glycero-3-phosphoethanolamine (n-C14:1) + H2O => sn-Glycero-3-phosphoethanolamine + H+ + tetradecenoate (n-C14:1) in the cytosol. Lysophospholipase L1 (2-acylglycerophosphoethanolamine, n-C14:1) (EC 3.1.1.5), encoded by BD96_RS02835. MetaNetX MNXR94195.
- 1-Acyl-sn-glycero-3-phosphoethanolamine (n-C16:0) + H2O => sn-Glycero-3-phosphoethanolamine + H+ + Hexadecanoate (n-C16:0) in the cytosol. Lysophospholipase L1 (2-acylglycerophosphoethanolamine, n-C16:0) (EC 3.1.1.5), encoded by BD96_RS02835. MetaNetX MNXR3279.
- 1-Acyl-sn-glycero-3-phosphoethanolamine (n-C16:1) + H2O => sn-Glycero-3-phosphoethanolamine + H+ + Hexadecenoate (n-C16:1) in the cytosol. Lysophospholipase L1 (2-acylglycerophosphoethanolamine, n-C16:1) (EC 3.1.1.5), encoded by BD96_RS02835. MetaNetX MNXR94196.
- 1-Acyl-sn-glycero-3-phosphoethanolamine (n-C18:0) + H2O => sn-Glycero-3-phosphoethanolamine + H+ + octadecanoate (n-C18:0) in the cytosol. Lysophospholipase L1 (2-acylglycerophosphoethanolamine, n-C18:0) (EC 3.1.1.5), encoded by BD96_RS02835. MetaNetX MNXR80382.
- 1-Acyl-sn-glycero-3-phosphoethanolamine (n-C18:1) + H2O => sn-Glycero-3-phosphoethanolamine + H+ + octadecenoate (n-C18:1) in the cytosol. Lysophospholipase L1 (2-acylglycerophosphoethanolamine, n-C18:1) (EC 3.1.1.5), encoded by BD96_RS02835. MetaNetX MNXR80383.
- 1-Acyl-sn-glycero-3-phosphoglycerol (n-C12:0) + H2O => laurate + Glycerophosphoglycerol + H+ in the cytosol. Lysophospholipase L1 (2-acylglycerophosphoglycerol, n-C12:0) (EC 3.1.1.5), encoded by BD96_RS02835. MetaNetX MNXR94197.
- Glycerophosphoglycerol + H2O => Glycerol 3-phosphate + Glycerol + H+ in the cytosol. Glycerophosphodiester phosphodiesterase (Glycerophosphoglycerol) (EC 3.1.4.46), encoded by BD96_RS04365 or BD96_RS10990. MetaNetX MNXR69183.
- 1-Acyl-sn-glycero-3-phosphoglycerol (n-C14:0) + H2O => Glycerophosphoglycerol + H+ + tetradecanoate (n-C14:0) in the cytosol. Lysophospholipase L1 (2-acylglycerophosphoglycerol, n-C14:0) (EC 3.1.1.5), encoded by BD96_RS02835. MetaNetX MNXR94198.
- 1-Acyl-sn-glycero-3-phosphoglycerol (n-C14:1) + H2O => Glycerophosphoglycerol + H+ + tetradecenoate (n-C14:1) in the cytosol. Lysophospholipase L1 (2-acylglycerophosphoglycerol, n-C14:1) (EC 3.1.1.5), encoded by BD96_RS02835. MetaNetX MNXR94199.
- 1-Acyl-sn-glycero-3-phosphoglycerol (n-C16:0) + H2O => Glycerophosphoglycerol + H+ + Hexadecanoate (n-C16:0) in the cytosol. Lysophospholipase L1 (2-acylglycerophosphoglycerol, n-C16:0) (EC 3.1.1.5), encoded by BD96_RS02835. MetaNetX MNXR94200.
- 1-Acyl-sn-glycero-3-phosphoglycerol (n-C16:1) + H2O => Glycerophosphoglycerol + H+ + Hexadecenoate (n-C16:1) in the cytosol. Lysophospholipase L1 (2-acylglycerophosphoglycerol, n-C16:1) (EC 3.1.1.5), encoded by BD96_RS02835. MetaNetX MNXR94201.
- 1-Acyl-sn-glycero-3-phosphoglycerol (n-C18:0) + H2O => Glycerophosphoglycerol + H+ + octadecanoate (n-C18:0) in the cytosol. Lysophospholipase L1 (2-acylglycerophosphoglycerol, n-C18:0) (EC 3.1.1.5), encoded by BD96_RS02835. MetaNetX MNXR94202.
- 1-Acyl-sn-glycero-3-phosphoglycerol (n-C18:1) + H2O => Glycerophosphoglycerol + H+ + octadecenoate (n-C18:1) in the cytosol. Lysophospholipase L1 (2-acylglycerophosphoglycerol, n-C18:1) (EC 3.1.1.5), encoded by BD96_RS02835. MetaNetX MNXR69346.
- 2-dodecanoyl-sn-glycerol 3-phosphate + H2O => laurate + Glycerol 3-phosphate + 2 H+ in the cytosol. Lysophospholipase L2 (2-acylglycerophosphotidate, n-C12:0) (EC 3.1.1.5), encoded by BD96_RS02835. MetaNetX MNXR69347.
- 2-tetradecanoyl-sn-glycerol 3-phosphate + H2O => Glycerol 3-phosphate + 2 H+ + tetradecanoate (n-C14:0) in the cytosol. Lysophospholipase L2 (2-acylglycerophosphotidate, n-C14:0) (EC 3.1.1.5), encoded by BD96_RS02835. MetaNetX MNXR69348.
- 2-tetradec-7-enoyl-sn-glycerol 3-phosphate + H2O => Glycerol 3-phosphate + 2 H+ + tetradecenoate (n-C14:1) in the cytosol. Lysophospholipase L2 (2-acylglycerophosphotidate, n-C14:1) (EC 3.1.1.5), encoded by BD96_RS02835. MetaNetX MNXR69349.
- 2-hexadecanoyl-sn-glycerol 3-phosphate + H2O => Glycerol 3-phosphate + 2 H+ + Hexadecanoate (n-C16:0) in the cytosol. Lysophospholipase L2 (2-acylglycerophosphotidate, n-C16:0) (EC 3.1.1.5), encoded by BD96_RS02835. MetaNetX MNXR83224.
- 2-hexadec-9-enoyl-sn-glycerol 3-phosphate + H2O => Glycerol 3-phosphate + 2 H+ + Hexadecenoate (n-C16:1) in the cytosol. Lysophospholipase L2 (2-acylglycerophosphotidate, n-C16:1) (EC 3.1.1.5), encoded by BD96_RS02835. MetaNetX MNXR80385.
- 2-octadecanoyl-sn-glycerol 3-phosphate + H2O => Glycerol 3-phosphate + 2 H+ + octadecanoate (n-C18:0) in the cytosol. Lysophospholipase L2 (2-acylglycerophosphotidate, n-C18:0) (EC 3.1.1.5), encoded by BD96_RS02835. MetaNetX MNXR83225.
- 2-octadec-11-enoyl-sn-glycerol 3-phosphate + H2O => Glycerol 3-phosphate + 2 H+ + octadecenoate (n-C18:1) in the cytosol. Lysophospholipase L2 (2-acylglycerophosphotidate, n-C18:1) (EC 3.1.1.5), encoded by BD96_RS02835. MetaNetX MNXR69352.
- 2-Acyl-sn-glycero-3-phosphoethanolamine (n-C12:0) + H2O => laurate + sn-Glycero-3-phosphoethanolamine + H+ in the cytosol. Lysophospholipase L2 (2-acylglycerophosphoethanolamine, n-C12:0) (EC 3.1.1.5), encoded by BD96_RS02835. MetaNetX MNXR94217.
- 2-Acyl-sn-glycero-3-phosphoethanolamine (n-C14:0) + H2O => sn-Glycero-3-phosphoethanolamine + H+ + tetradecanoate (n-C14:0) in the cytosol. Lysophospholipase L2 (2-acylglycerophosphoethanolamine, n-C14:0) (EC 3.1.1.5), encoded by BD96_RS02835. MetaNetX MNXR3312.
- 2-Acyl-sn-glycero-3-phosphoethanolamine (n-C14:1) + H2O => sn-Glycero-3-phosphoethanolamine + H+ + tetradecenoate (n-C14:1) in the cytosol. Lysophospholipase L2 (2-acylglycerophosphoethanolamine, n-C14:1) (EC 3.1.1.5), encoded by BD96_RS02835. MetaNetX MNXR94218.
- 2-Acyl-sn-glycero-3-phosphoethanolamine (n-C16:0) + H2O => sn-Glycero-3-phosphoethanolamine + H+ + Hexadecanoate (n-C16:0) in the cytosol. Lysophospholipase L2 (2-acylglycerophosphoethanolamine, n-C16:0) (EC 3.1.1.5), encoded by BD96_RS02835. MetaNetX MNXR69370.
- 2-Acyl-sn-glycero-3-phosphoethanolamine (n-C16:1) + H2O => sn-Glycero-3-phosphoethanolamine + H+ + Hexadecenoate (n-C16:1) in the cytosol. Lysophospholipase L2 (2-acylglycerophosphoethanolamine, n-C16:1) (EC 3.1.1.5), encoded by BD96_RS02835. MetaNetX MNXR94219.
- 2-Acyl-sn-glycero-3-phosphoethanolamine (n-C18:0) + H2O => sn-Glycero-3-phosphoethanolamine + H+ + octadecanoate (n-C18:0) in the cytosol. Lysophospholipase L2 (2-acylglycerophosphoethanolamine, n-C18:0) (EC 3.1.1.5), encoded by BD96_RS02835. MetaNetX MNXR69371.
- 2-Acyl-sn-glycero-3-phosphoethanolamine (n-C18:1) + H2O => sn-Glycero-3-phosphoethanolamine + H+ + octadecenoate (n-C18:1) in the cytosol. Lysophospholipase L2 (2-acylglycerophosphoethanolamine, n-C18:1) (EC 3.1.1.5), encoded by BD96_RS02835. MetaNetX MNXR94220.
- 2-Acyl-sn-glycero-3-phosphoglycerol (n-C12:0) + H2O => laurate + Glycerophosphoglycerol + H+ in the cytosol. Lysophospholipase L2 (2-acylglycerophosphoglycerol, n-C12:0) (EC 3.1.1.5), encoded by BD96_RS02835. MetaNetX MNXR94221.
- 2-Acyl-sn-glycero-3-phosphoglycerol (n-C14:0) + H2O => Glycerophosphoglycerol + H+ + tetradecanoate (n-C14:0) in the cytosol. Lysophospholipase L2 (2-acylglycerophosphoglycerol, n-C14:0) (EC 3.1.1.5), encoded by BD96_RS02835. MetaNetX MNXR94222.
- 2-Acyl-sn-glycero-3-phosphoglycerol (n-C14:1) + H2O => Glycerophosphoglycerol + H+ + tetradecenoate (n-C14:1) in the cytosol. Lysophospholipase L2 (2-acylglycerophosphoglycerol, n-C14:1) (EC 3.1.1.5), encoded by BD96_RS02835. MetaNetX MNXR94223.
- 2-Acyl-sn-glycero-3-phosphoglycerol (n-C16:0) + H2O => Glycerophosphoglycerol + H+ + Hexadecanoate (n-C16:0) in the cytosol. Lysophospholipase L2 (2-acylglycerophosphoglycerol, n-C16:0) (EC 3.1.1.5), encoded by BD96_RS02835. MetaNetX MNXR94224.
- 2-Acyl-sn-glycero-3-phosphoglycerol (n-C16:1) + H2O => Glycerophosphoglycerol + H+ + Hexadecenoate (n-C16:1) in the cytosol. Lysophospholipase L2 (2-acylglycerophosphoglycerol, n-C16:1) (EC 3.1.1.5), encoded by BD96_RS02835. MetaNetX MNXR94225.
- 2-Acyl-sn-glycero-3-phosphoglycerol (n-C18:0) + H2O => Glycerophosphoglycerol + H+ + octadecanoate (n-C18:0) in the cytosol. Lysophospholipase L2 (2-acylglycerophosphoglycerol, n-C18:0) (EC 3.1.1.5), encoded by BD96_RS02835. MetaNetX MNXR94226.
- 2-Acyl-sn-glycero-3-phosphoglycerol (n-C18:1) + H2O => Glycerophosphoglycerol + H+ + octadecenoate (n-C18:1) in the cytosol. Lysophospholipase L2 (2-acylglycerophosphoglycerol, n-C18:1) (EC 3.1.1.5), encoded by BD96_RS02835. MetaNetX MNXR94227.